A KEGG organism pathway
Organism: Limnohabitans sp. DCL3 (Prokaryotes > Bacteria > Betaproteobacteria > Limnohabitans)
Genes are placed on KEGG's reference pathway by orthology. The organism may not use every step.
Only part of this genome's gene assignments is listed here.

Reactions
GTP => 2,5-Diamino-6-(5-phospho-D-ribosylamino)pyrimidin-4(3H)-one. GTP + 4 H2O <=> Formate + 2,5-Diamino-6-(5-phospho-D-ribosylamino)pyrimidin-4(3H)-one + 2 Orthophosphate (R00425, EC 3.5.4.25). Catalysed by 3,4-dihydroxy 2-butanone 4-phosphate synthase / GTP cyclohydrolase II: ribBA (ACHEXK_05665).
7-Carboxy-7-carbaguanine => 7-Cyano-7-carbaguanine. 2 ATP + Ammonia + 7-Carboxy-7-carbaguanine <=> 2 AMP + 2 Diphosphate + 7-Cyano-7-carbaguanine (R09978, EC 6.3.4.20). Catalysed by 7-cyano-7-deazaguanine synthase: queC (ACHEXK_14620).

This pathway is Folate biosynthesis - Limnohabitans sp. DCL3.
KEGG pathway lik00790
Class: Metabolism > Metabolism of cofactors and vitamins
